# Cardiolipin Biosynthesis CL(20:2(11Z,14Z)/16:1(9Z)/18:0/20:2(11Z,14Z)) (SMP0298897)

Organism: Mus musculus
Category: Metabolite Pathway / Metabolic

## Description
Cardiolipin (CL) is an important component of the inner mitochondrial membrane where it constitutes about 20% of the total lipid composition. It is essential for the optimal function of numerous enzymes that are involved in mitochondrial energy metabolism (Wikipedia). Cardiolipin biosynthesis occurs mainly in the mitochondria, but there also exists an alternative synthesis route for CDP-diacylglycerol that takes place in the endoplasmic reticulum. This second route may supplement this pathway. All membrane-localized enzymes are coloured dark green in the image. First, dihydroxyacetone phosphate (or glycerone phosphate) from glycolysis is used by the cytosolic enzyme glycerol-3-phosphate dehydrogenase [NAD(+)] to synthesize sn-glycerol 3-phosphate. Second, the mitochondrial outer membrane enzyme glycerol-3-phosphate acyltransferase esterifies an acyl-group to the sn-1 position of sn-glycerol 3-phosphate to form 1-acyl-sn-glycerol 3-phosphate (lysophosphatidic acid or LPA). Third, the enzyme 1-acyl-sn-glycerol-3-phosphate acyltransferase converts LPA into phosphatidic acid (PA or 1,2-diacyl-sn-glycerol 3-phosphate) by esterifying an acyl-group to the sn-2 position of the glycerol backbone. PA is then transferred to the inner mitochondrial membrane to continue cardiolipin synthesis. Fourth, magnesium-dependent phosphatidate cytidylyltransferase catalyzes the conversion of PA into CDP-diacylglycerol. Fifth, CDP-diacylglycerol--glycerol-3-phosphate 3-phosphatidyltransferase synthesizes phosphatidylglycerophosphate (PGP). Sixth, phosphatidylglycerophosphatase and protein-tyrosine phosphatase dephosphorylates PGP to form phosphatidylglycerol (PG). Last, cardiolipin synthase catalyzes the synthesis of cardiolipin by transferring a phosphatidyl group from a second CDP-diacylglycerol to PG. It requires a divalent metal cation cofactor.

## References
PMID 3027100, PMID 3755721, PMID 3015943, PMID 1721057, PMID 16682971, PMID 16141072